blankName (saracardoso/Metabolic_Models): Phenylalanine metabolism
Organism: Homo sapiens
6 reactions and 3 genes.

1. Phenylalanine Transaminase, Mitochondrial (MAR01616), EC 2.6.1.58
   AKG + phenylalanine ⇌ glutamate + phenylpyruvate  (mitochondria)
   Genes: GOT2 or TAT
   MetaNetX MNXR102631

2. Formation of Phenyl-Lactate (MAR09936), EC 1.1.1.28
   NAD+ + Phenyllactate → H+ + NADH + phenylpyruvate  (cytosol) Closed in the default model.

3. Hydroxylation of 3- (3-Hydroxyphenyl)Propionate (MAR09971), EC 3.1.1.4
   H+ + NADPH + O2 + 3-(3-Hydroxy-Phenyl)Propionate → H2O + NADP+ + 3-(3-Hydroxy-Phenyl)Propionate Hydroxy Derivative  (cytosol)
   Evidence: PMID 11375750

4. Glucuronidation of 3- (3-Hydroxyphenyl)Propionate Hydroxy Derivative (MAR10443)
   UDP-glucuronate + 3-(3-Hydroxy-Phenyl)Propionate Hydroxy Derivative → H+ + UDP + 3-(3-Hydroxy-Phenyl)Propionate Hydroxy Derivative Glucuronide  (cytosol)
   Evidence: PMID 11375750

5. Phenylacetate Coenzyme A Ligase, Mitochondrial (MAR11295)
   ATP + CoA + phenylacetate → AMP + PPi + phenylacetyl-CoA  (mitochondria) Closed in the default model.

6. Glycine-N-Acetyltransferase (MAR10459)
   glycine + phenylacetyl-CoA → CoA + H+ + phenylacetylglycine  (mitochondria)
   Genes: GLYAT
   Evidence: PMID 18854818, 21591676
   Rhea 27853, 27850; MetaNetX MNXR102612 Closed in the default model.